EMBL GEMs Aeromicrobium massiliense JC14: Citric Acid Cycle
Organism: Aeromicrobium massiliense JC14
12 reactions and 12 genes.
The model file names no subsystems; reactions are grouped by the subsystem or pathway that their identifiers have in BiGG, VMH, KEGG or MetaCyc, so a group may be only a fragment of its pathway.

1. Oxoglutarate dehydrogenase (dihydrolipoamide S-succinyltransferase) (AKGDb), EC 2.3.1.61
   Coenzyme A + S Succinyldihydrolipoamide => Succinyl-CoA + Dihydrolipoamide  (cytosol)
   Genes: WP_019146325.1

2. Succinyl-CoA synthetase (ADP-forming) (SUCOAS), EC 6.2.1.5
   ATP + Coenzyme A + Succinate <=> ADP + Phosphate + Succinyl-CoA  (cytosol)
   Genes: WP_019143539.1 and WP_038951446.1

3. Fumarase (FUM), EC 4.2.1.2
   Fumarate + H2O <=> L-Malate  (cytosol)
   Genes: WP_038951645.1

4. Malate dehydrogenase (MDH), EC 1.1.1.37
   L-Malate + Nicotinamide adenine dinucleotide <=> H+ + Nicotinamide adenine dinucleotide - reduced + Oxaloacetate  (cytosol)
   Genes: WP_019143532.1

5. Citrate synthase (CS), EC 2.3.3.3
   Acetyl-CoA + H2O + Oxaloacetate => Citrate + Coenzyme A + H+  (cytosol)
   Genes: WP_019143603.1 or WP_019144775.1

6. Aconitase (ACONT), EC 4.2.1.3
   Citrate <=> Isocitrate  (cytosol)
   Genes: WP_019144801.1 or WP_019145580.1

7. Aconitase (half-reaction B, Isocitrate hydro-lyase) (ACONTb), EC 4.2.1.3
   Cis-Aconitate + H2O <=> Isocitrate  (cytosol)
   Genes: WP_019144801.1

8. Isocitrate dehydrogenase (NADP) (ICDHyr), EC 1.1.1.42
   Isocitrate + Nicotinamide adenine dinucleotide phosphate <=> 2-Oxoglutarate + CO2 + Nicotinamide adenine dinucleotide phosphate - reduced  (cytosol)
   Genes: WP_019144442.1

9. 2 oxoglutarate decarboxylase (OXGDC), EC 4.1.1.71
   2-Oxoglutarate + H+ => CO2 + Succinic semialdehyde  (cytosol)
   Genes: WP_019145191.1

10. Aconitase (half-reaction A, Citrate hydro-lyase) (ACONTa), EC 4.2.1.3
   Citrate <=> Cis-Aconitate + H2O  (cytosol)
   Genes: WP_019144801.1

11. Malate dehydrogenase (ubiquinone 8 as acceptor) (MDH2)
   L-Malate + Ubiquinone-8 => Oxaloacetate + Ubiquinol-8  (cytosol)
   Genes: WP_081591753.1

12. Malate dehydrogenase (menaquinone 8 as acceptor) (MDH3)
   L-Malate + Menaquinone 8 => Menaquinol 8 + Oxaloacetate  (cytosol)
   Genes: WP_081591753.1